One subsystem of LF82 (PaulineGHG/aucomana), a genome-scale metabolic model of an organism or community that the file does not name: 4 reactions and 6 genes.

1. glucose-6-phosphate 1-dehydrogenase
   D-glucopyranose 6-phosphate + NADP+ → 6-phospho D-glucono-1,5-lactone + NADPH + H+  (cytosol)
   Genes: LF82_3733

2. 6-phosphogluconolactonase
   6-phospho D-glucono-1,5-lactone + H2O → H+ + D-gluconate 6-phosphate  (cytosol)
   Genes: (LF82_1631) or (LF82_3382)

3. glucose-6-phosphate isomerase
   D-glucopyranose 6-phosphate ⇌ β-D-fructofuranose 6-phosphate  (cytosol)
   Genes: LF82_1629

4. D-arabino-3-Hexulose 6-phosphate formaldehyde-lyase
   hexulose 6-phosphate ⇌ D-ribulose 5-phosphate + formaldehyde  (cytosol)
   Genes: (LF82_2128) or (LF82_2375)

Subsystem: formaldehyde oxidation I